Valine, leucine, and isoleucine metabolism in Streptococcus pneumoniae GA49194
Subsystem of AGORA2 Streptococcus pneumoniae GA49194, a genome-scale metabolic model of Streptococcus pneumoniae GA49194, version 2.01. It holds 22 reactions and 12 genes.

reaction | equation | compartment | EC | gene rule | PMID
dihydroxy-acid dehydratase (2,3-dihydroxy-3-methylbutanoate) | (R)-2,3-Dihydroxy-3-methylbutanoate -> 3-methyl-2-oxobutanoate + H2O | cytosol | 4.2.1.9 | 760852.3.2038.peg | -
3-methyl-2-oxobutanoate synthase | 3-Carboxy-3-hydroxy-4-methylpentanoate + CoA + H+ <-> 3-methyl-2-oxobutanoate + Acetyl-CoA + H2O | cytosol | 2.3.3.13, 4.1.3.12 | 760852.3.1203.peg | -
Valine Transaminase | 2-Oxoglutarate + L-valine <-> 3-methyl-2-oxobutanoate + L-glutamate | cytosol | 2.6.1.42, 2.6.1.6 | 760852.3.822_18.peg | -
Isoleucine Transaminase | 2-Oxoglutarate + L-isoleucine <-> 3-methyl-2-oxopentanoate + L-glutamate | cytosol | 2.6.1.42 | 760852.3.822_18.peg | -
2-oxoisovalerate dehydrogenase (acylating; 3-methyl-2-oxopentanoate) | 3-methyl-2-oxopentanoate + CoA + NAD+ -> 2-methylbutanoyl-CoA(4-) + CO2 + NADH | cytosol | 1.2.1.25 | - | -
Leucine Transaminase | 2-Oxoglutarate + L-leucine <-> 4-methyl-2-oxopentanoate + L-glutamate | cytosol | 2.6.1.42, 2.6.1.6, 2.6.1.67 | 760852.3.822_18.peg | -
2-oxoisovalerate dehydrogenase (acylating; 4-methyl-2-oxopentaoate) | 4-methyl-2-oxopentanoate + CoA + NAD+ <-> CO2 + Isovaleryl-CoA + NADH | cytosol | 1.2.1.25 | - | -
(2R,3S)-3-methylmalate:NAD+ oxidoreductase | D-erythro-3-Methylmalate + NAD+ -> 2-Oxobutanoate + CO2 + NADH | cytosol | - | 760852.3.1201.peg or 760852.3.1202.peg | -
(S)-2-Aceto-2-hydroxybutanoate pyruvate-lyase (carboxylating) | 2-Oxobutanoate + Hydroxy ethyl Thiamin diphosphate <-> (S)-2-Aceto-2-hydroxybutanoate + Thiamine diphosphate | cytosol | 2.2.1.6 | 760852.3.451_6.peg or 760852.3.452_7.peg | -
(S)-2-Aceto-2-hydroxybutanoate isomerase | (S)-2-Aceto-2-hydroxybutanoate <-> (R)-3-Hydroxy-3-methyl-2-oxopentanoate | cytosol | 1.1.1.86, 5.4.99.3 | CN64_RS05355 | -
(R)-2,3-Dihydroxy-3-methylpentanoate:NADP+ oxidoreductase | (R)-2,3-Dihydroxy-3-methylpentanoate + NADP+ <-> (R)-3-Hydroxy-3-methyl-2-oxopentanoate + H+ + NADPH | cytosol | 1.1.1.86 | CN64_RS05355 | -
ketol-acid reductoisomerase (2-Acetolactate) | (S)-2-Aceto-2-hydroxybutanoate + H+ + NADPH <-> (R)-2,3-Dihydroxy-3-methylpentanoate + NADP+ | cytosol | 1.1.1.86 | 760852.3.453.peg | -
Dihydroxy-acid dehydratase (2,3-dihydroxy-3-methylpentanoate) | (R)-2,3-Dihydroxy-3-methylpentanoate -> 3-methyl-2-oxopentanoate + H2O | cytosol | 4.2.1.9 | 760852.3.2038.peg | -
pyruvatethiamin diphosphate acetaldehydetransferase | H+ + Pyruvate + Thiamine diphosphate -> CO2 + Hydroxy ethyl Thiamin diphosphate | cytosol | 2.2.1.6 | CN64_RS05345 and CN64_RS05350 | -
2-Acetolactate pyruvate-lyase (carboxylating) | (S)-2-Acetolactate + Thiamine diphosphate <-> Hydroxy ethyl Thiamin diphosphate + Pyruvate | cytosol | 2.2.1.6 | 760852.3.451_6.peg or 760852.3.452_7.peg | -
3-isopropylmalate dehydrogenase (EC 1.1.1.85) | 3-Carboxy-2-hydroxy-4-methylpentanoate + NAD+ <-> 3-Carboxy-4-methyl-2-oxopentanoate + H+ + NADH | cytosol | 1.1.1.85 | 760852.3.1201.peg or 760852.3.1202.peg | -
2-Oxo-4-methyl-3-carboxypentanoate decarboxylation | 3-Carboxy-4-methyl-2-oxopentanoate + H+ -> 4-methyl-2-oxopentanoate + CO2 | cytosol | 1.1.1.85 | - | -
3-isopropylmalate dehydratase | 3-Carboxy-2-hydroxy-4-methylpentanoate <-> 2-Isopropylmaleate + H2O | cytosol | 4.2.1.33 | 760852.3.1199_16.peg | -
2-isopropylmalate hydratase | 2-Isopropylmaleate + H2O <-> 3-Carboxy-3-hydroxy-4-methylpentanoate | cytosol | 4.2.1.33 | 760852.3.1199_16.peg | -
ketol-acid reductoisomerase (2,3-dihydroxy-3-methylbutanoate) | (R)-2,3-Dihydroxy-3-methylbutanoate + NADP+ <-> (S)-2-Acetolactate + H+ + NADPH | cytosol | 1.1.1.86 | 760852.3.453.peg | -
(S)-2-Acetolactate isomerase | (S)-2-Acetolactate <-> 2-Oxo-3-hydroxyisovalerate | cytosol | 5.4.99.3, 1.1.1.86 | 760852.3.453.peg | -
ketol-acid reductoisomerase (2,3-dihydroxy-3-methylbutanoate) | (R)-2,3-Dihydroxy-3-methylbutanoate + NADP+ <-> 2-Oxo-3-hydroxyisovalerate + H+ + NADPH | cytosol | 1.1.1.86 | 760852.3.453.peg | -